AGORA2 Escherichia coli DEC2E: Glycolysis/gluconeogenesis
Organism: Escherichia coli DEC2E
38 reactions and 71 genes.

1. 6-phospho-beta-glucosidase, EC 3.2.1.86
   H2O + Salicin 6-phosphate -> 2-(Hydroxymethyl)phenol + D-Glucose 6-phosphate  (cytosol)
   Genes: WP_000643253.1 or BD19_RS04075 or WP_000078752.1 or BD19_RS08845 or WP_001339296.1
   MetaNetX MNXR68225

2. alpha-D-Glucose 6-phosphate ketol-isomerase, EC 5.3.1.9
   D-Glucose 6-phosphate <-> beta-D-glucose 6-phosphate  (cytosol)
   Genes: BD19_RS02350 or WP_000789981.1
   MetaNetX MNXR69084

3. beta-D-Glucose 6-phosphate ketol-isomerase, EC 5.3.1.9
   beta-D-glucose 6-phosphate <-> D-Fructose 6-phosphate  (cytosol)
   Genes: WP_000789981.1 or BD19_RS02350
   MetaNetX MNXR82946

4. Phosphofructokinase, EC 2.7.1.11
   ATP + D-Fructose 6-phosphate -> ADP + D-Fructose 1,6-bisphosphate + H+  (cytosol)
   Genes: 868142.3.1498_23.peg or 868142.3.4141_22.peg
   MetaNetX MNXR102507

5. Fructose-Bisphosphate Aldolase, EC 4.1.2.13
   D-Fructose 1,6-bisphosphate <-> Dihydroxyacetone phosphate + Glyceraldehyde 3-phosphate  (cytosol)
   Genes: 868142.3.1942_4.peg or 868142.3.2890_5.peg
   Rhea 14732; KEGG R01068; MetaNetX MNXR99459

6. Triose-Phosphate Isomerase, EC 5.3.1.1
   Dihydroxyacetone phosphate <-> Glyceraldehyde 3-phosphate  (cytosol)
   Genes: 868142.3.4144_45.peg
   KEGG R01015; MetaNetX MNXR104918

7. Glyceraldehyde-3-Phosphate Dehydrogenase, EC 1.2.1.12, 1.2.1.59
   Glyceraldehyde 3-phosphate + NAD+ + phosphate <-> 3-Phospho-D-glyceroyl phosphate + H+ + NADH  (cytosol)
   Genes: 868142.3.1213_11.peg
   Rhea 10303; KEGG R01061; MetaNetX MNXR100040

8. Acylphosphatase, EC 3.6.1.7
   3-Phospho-D-glyceroyl phosphate + H2O -> 3-Phospho-D-glycerate + H+ + phosphate  (cytosol)
   Genes: BD19_RS18675
   KEGG R01515; MetaNetX MNXR95410

9. Phosphoglycerate Kinase, EC 2.7.2.3
   3-Phospho-D-glycerate + ATP <-> 3-Phospho-D-glyceroyl phosphate + ADP  (cytosol)
   Genes: 868142.3.2891_30.peg
   Rhea 14804; KEGG R01512; MetaNetX MNXR102538

10. Diphosphoglyceromutase, EC 5.4.2.4
   3-Phospho-D-glyceroyl phosphate <-> 2,3-bisphosphonato-D-glycerate(5-) + H+  (cytosol)
   Genes: BD19_RS13280 or BD19_RS13330
   MetaNetX MNXR97765

11. Phosphoglycerate Mutase, EC 5.4.2.1, 5.4.2.11, 5.4.2.12
   D-Glycerate 2-phosphate <-> 3-Phospho-D-glycerate  (cytosol)
   Genes: 868142.3.31_33.peg
   Rhea 15904; KEGG R01518; MetaNetX MNXR102547

12. Fructose-Bisphosphatase, EC 3.1.3.11
   D-Fructose 1,6-bisphosphate + H2O -> D-Fructose 6-phosphate + phosphate  (cytosol)
   Genes: 868142.3.2900_10.peg or 868142.3.4150_10.peg or 868142.3.4575_8.peg
   MetaNetX MNXR99465

13. Glucose-6-Phosphate Isomerase, EC 5.3.1.9
   D-Glucose 6-phosphate <-> D-Fructose 6-phosphate  (cytosol)
   Genes: 868142.3.4267_27.peg
   MetaNetX MNXR102535

14. phosphoglucomutase, EC 5.4.2.2
   beta D-Glucose 1-phosphate <-> beta-D-glucose 6-phosphate  (cytosol)
   Genes: (BD19_RS16850 or WP_000775765.1) or (WP_000775765.1 or BD19_RS16850)
   MetaNetX MNXR6562

15. Phosphoglucomutase, EC 5.4.2.2, 5.4.2.5, 5.4.2.8
   D-Glucose 1-phosphate <-> D-Glucose 6-phosphate  (cytosol)
   Genes: BD19_RS20540 or (WP_000775765.1 or BD19_RS16850)
   KEGG R08639; MetaNetX MNXR102548

16. Salicin 6 phosphate glucohydrolase, EC 3.2.1.86
   H2O + Salicin 6-phosphate -> 2-(Hydroxymethyl)phenol + beta-D-glucose 6-phosphate  (cytosol)
   Genes: (WP_001339296.1 or BD19_RS04075 or WP_000643253.1 or BD19_RS08845 or WP_000078752.1) or (WP_001339296.1 or WP_000643253.1 or BD19_RS04075 or WP_000078752.1 or BD19_RS08845)
   MetaNetX MNXR54928

17. Arbutin 6-phosphate glucohydrolase, EC 3.2.1.86
   Arbutin 6-phosphate + H2O -> D-Glucose 6-phosphate + Hydroquinone  (cytosol)
   Genes: BD19_RS04075 or WP_000643253.1 or BD19_RS08845 or WP_000078752.1 or WP_001339296.1
   MetaNetX MNXR80352

18. Arbutin 6-phosphate glucohydrolase, EC 3.2.1.86
   Arbutin 6-phosphate + H2O -> beta-D-glucose 6-phosphate + Hydroquinone  (cytosol)
   Genes: (WP_001339296.1 or BD19_RS04075 or WP_000643253.1 or WP_000078752.1 or BD19_RS08845) or (WP_001339296.1 or WP_000078752.1 or BD19_RS08845 or WP_000643253.1 or BD19_RS04075)
   MetaNetX MNXR79708

19. alpha-D-Hexose 1-phosphate 1,6-phosphomutase
   alpha-D-Hexose 1-phosphate <-> alpha-D-Hexose 6-phosphate  (cytosol)
   Genes: WP_000775765.1 or BD19_RS16850

20. alcohol dehydrogenase (ethanol), EC 1.1.1.1, 1.1.1.71
   Ethanol + NAD+ <-> Acetaldehyde + H+ + NADH  (cytosol)
   Genes: (BD19_RS17410 or WP_000737368.1 or BD19_RS03200 or BD19_RS08440 or WP_000234753.1 or WP_001058802.1 or BD19_RS16350 or WP_000645206.1 or BD19_RS22020 or BD19_RS04985 or WP_012578983.1 or BD19_RS20600) or (BD19_RS22020 or WP_012578983.1 or BD19_RS04985 or BD19_RS20600 or WP_000737368.1 or BD19_RS17410 or WP_000234753.1 or BD19_RS08440 or BD19_RS03200 or WP_000645206.1 or BD19_RS16350 or WP_001058802.1)
   Rhea 25293; KEGG R00754; MetaNetX MNXR95725

21. Aldehyde Dehydrogenase (Acetaldehyde, NAD), EC 1.2.1.3, 1.2.1.5
   Acetaldehyde + H2O + NAD+ -> Acetate + 2 H+ + NADH  (cytosol)
   Genes: WP_000153502.1 or WP_000115968.1 or WP_001339902.1 or WP_001075697.1 or WP_001065564.1
   Rhea 25297; KEGG R00710; MetaNetX MNXR95749

22. Acetyl Coenzyme A Synthetase, EC 6.2.1.1
   Acetate + ATP + CoA -> Acetyl-CoA + AMP + Diphosphate  (cytosol)
   Genes: BD19_RS01885 or WP_000078221.1
   Rhea 23179; KEGG R00235; MetaNetX MNXR95413

23. pyruvate dehydrogenase (dihydrolipoamide) reversible, EC 2.3.1.12
   S-Acetyldihydrolipoamide + CoA <-> Acetyl-CoA + dihydrolipoamide  (cytosol)
   Genes: BD19_RS23010
   MetaNetX MNXR55828

24. pyruvate dehydrogenase (dihydrolipoamide dehydrogenase), EC 1.8.1.4
   dihydrolipoamide + NAD+ -> H+ + lipoamide + NADH  (cytosol)
   Genes: BD19_RS23005 or BD19_RS01995 or BD19_RS23005 or BD19_RS22105
   MetaNetX MNXR55548

25. aldehyde dehydrogenase D glyceraldehyde NAD
   D-Glyceraldehyde + H2O + NAD+ -> D-glycerate + 2 H+ + NADH  (cytosol)
   Genes: WP_001339902.1 or WP_000115968.1 or WP_000153502.1 or WP_001065564.1 or WP_001075697.1

26. 6-phospho-beta-glucosidase, EC 3.2.1.86
   6-Phospho-beta-D-glucosyl-(1,4)-D-glucose + H2O -> D-Glucose 6-phosphate + D-glucose  (cytosol)
   Genes: (WP_001339296.1 or BD19_RS04075 or WP_000643253.1 or BD19_RS08845 or WP_000078752.1) or (WP_000078752.1 or BD19_RS08845 or WP_000643253.1 or BD19_RS04075 or WP_001339296.1)
   MetaNetX MNXR93692

27. aldose 1-epimerase (glucose), reversible, EC 5.1.3.3
   beta D-glucose <-> D-glucose  (cytosol)
   Genes: (BD19_RS20250 or BD19_RS03185) or BD19_RS20235
   MetaNetX MNXR93728

28. Hexokinase (D-Glucose:ATP), EC 2.7.1.1, 2.7.1.2
   ATP + D-glucose -> ADP + D-Glucose 6-phosphate + H+  (cytosol)
   Genes: WP_000170355.1 or BD19_RS11285
   Rhea 17828; KEGG R00299; MetaNetX MNXR100612

29. Enolase, EC 4.2.1.11
   D-Glycerate 2-phosphate <-> H2O + Phosphoenolpyruvate  (cytosol)
   Genes: 868142.3.2758_3.peg
   Rhea 10167; KEGG R00658; MetaNetX MNXR97932

30. Pyruvate Kinase, EC 2.7.1.40
   ADP + H+ + Phosphoenolpyruvate -> ATP + Pyruvate  (cytosol)
   Genes: 868142.3.1404_36.peg or 868142.3.1632_36.peg
   Rhea 18160; KEGG R00200; MetaNetX MNXR103371

31. L-Lactate Dehydrogenase, EC 1.1.1.27
   L-lactate + NAD+ <-> H+ + NADH + Pyruvate  (cytosol)
   Genes: BD19_RS04920 or BD19_RS04920
   Rhea 23447; KEGG R00703; MetaNetX MNXR101040

32. phosphoenolpyruvate synthase, EC 2.7.9.2
   ATP + H2O + Pyruvate -> AMP + 2 H+ + Phosphoenolpyruvate + phosphate  (cytosol)
   Genes: WP_000069375.1 or BD19_RS15405
   MetaNetX MNXR4414

33. fructose-1-phosphate kinase, EC 2.7.1.56
   ATP + D-Fructose 1-phosphate -> ADP + D-Fructose 1,6-bisphosphate + H+  (cytosol)
   Genes: (unknown gene and (BD19_RS12275 or WP_000091263.1)) or (BD19_RS20245 or WP_000053454.1)
   MetaNetX MNXR2301

34. Glucose-1-phosphatase, irreversible
   D-Glucose 1-phosphate + H2O -> D-glucose + phosphate  (cytosol)
   Genes: BD19_RS12950 or WP_001298594.1

35. glucose-1-phosphate adenylyltransferase, EC 2.7.7.27
   ATP + D-Glucose 1-phosphate + H+ -> ADP alpha-D-glucoside(2-) + Diphosphate  (cytosol)
   Genes: (BD19_RS05800 or WP_000253975.1) and unknown gene
   MetaNetX MNXR33815

36. ATPD-glucose 6-phosphotransferase, EC 2.7.1.1
   ATP + beta D-glucose -> ADP + beta-D-glucose 6-phosphate + H+  (cytosol)
   Genes: BD19_RS11285 or WP_000170355.1
   MetaNetX MNXR5673

37. 3-Phospho-D-erythronate hydro-lyase
   3-Phospho-D-erythronate <-> H2O + Phosphoenol-4-deoxy-3-tetrulosonate  (cytosol)
   Genes: BD19_RS11825 or WP_001255593.1

38. Phosphofructokinase, EC 2.7.1.11
   ATP + D-Tagatose 6-phosphate -> ADP + H+ + D-Tagatose 1,6-biphosphate  (cytosol)
   Genes: ((WP_000091263.1 or BD19_RS12275) and unknown gene) or BD19_RS02985 or WP_001260343.1 or (WP_000053454.1 or BD19_RS20245)
   MetaNetX MNXR4173

Genes: WP_000643253.1, BD19_RS04075, WP_000078752.1, BD19_RS08845, WP_001339296.1, BD19_RS01885, WP_000078221.1, BD19_RS18675, WP_000775765.1, BD19_RS16850, BD19_RS17410, WP_000737368.1, BD19_RS03200, BD19_RS08440, WP_000234753.1, WP_001058802.1, BD19_RS16350, WP_000645206.1, BD19_RS22020, BD19_RS04985, WP_012578983.1, BD19_RS20600, WP_000153502.1, WP_000115968.1, WP_001339902.1, WP_001075697.1, WP_001065564.1, BD19_RS13280, BD19_RS13330, 868142.3.2758_3.peg, 868142.3.1942_4.peg, 868142.3.2890_5.peg, 868142.3.2900_10.peg, 868142.3.4150_10.peg, 868142.3.4575_8.peg, BD19_RS12275, WP_000091263.1, BD19_RS20245, WP_000053454.1, BD19_RS12950, WP_001298594.1, BD19_RS02350, WP_000789981.1, BD19_RS20250, BD19_RS03185, BD19_RS20235, 868142.3.1213_11.peg, BD19_RS05800, WP_000253975.1, WP_000170355.1, BD19_RS11285, BD19_RS04920, BD19_RS23010, BD19_RS23005, BD19_RS01995, BD19_RS22105, BD19_RS11825, WP_001255593.1, 868142.3.1498_23.peg, 868142.3.4141_22.peg, BD19_RS02985, WP_001260343.1, 868142.3.4267_27.peg, 868142.3.2891_30.peg, 868142.3.31_33.peg, BD19_RS20540, WP_000069375.1, BD19_RS15405, 868142.3.1404_36.peg, 868142.3.1632_36.peg, 868142.3.4144_45.peg